# Biosynthesis of secondary metabolites - Salinarchaeum sp. IM2453 (part 1 of 2)
KEGG pathway saim01110
Organism: Salinarchaeum sp. IM2453 (Prokaryotes > Archaea > Methanobacteriota > Salinarchaeum)
The steps and any description are KEGG's general ones. This genome's genes are matched to them by orthology.
Class: Pathway map

[Valine/isoleucine biosynthesis, pyruvate => valine / 2-oxobutanoate => isoleucine (module M00019, complete in this genome)]
1. Pyruvate <=> (S)-2-Acetolactate. (S)-2-Acetolactate + CO2 <=> 2 Pyruvate (R00226, EC 2.2.1.6). Catalysed by acetolactate synthase I/II/III large subunit: K0C01_03505, ilvB (K0C01_03550); acetolactate synthase I/III small subunit: ilvN (K0C01_03545).
2. (S)-2-Acetolactate <=> 3-Hydroxy-3-methyl-2-oxobutanoic acid (R05071, EC 1.1.1.86). Catalysed by ketol-acid reductoisomerase: ilvC (K0C01_03540).
3. 3-Hydroxy-3-methyl-2-oxobutanoic acid <=> (R)-2,3-Dihydroxy-3-methylbutanoate. (R)-2,3-Dihydroxy-3-methylbutanoate + NADP+ <=> 3-Hydroxy-3-methyl-2-oxobutanoic acid + NADPH + H+ (R04440, EC 1.1.1.86). Catalysed by ketol-acid reductoisomerase: ilvC.
  Alternative to steps 2-3: (S)-2-Acetolactate => (R)-2,3-Dihydroxy-3-methylbutanoate. (R)-2,3-Dihydroxy-3-methylbutanoate + NADP+ <=> (S)-2-Acetolactate + NADPH + H+ (R04439, EC 1.1.1.86). Catalysed by ketol-acid reductoisomerase: ilvC.
4. (R)-2,3-Dihydroxy-3-methylbutanoate <=> 3-Methyl-2-oxobutanoic acid. (R)-2,3-Dihydroxy-3-methylbutanoate <=> 3-Methyl-2-oxobutanoic acid + H2O (R04441, EC 4.2.1.9). Catalysed by dihydroxy-acid dehydratase: ilvD (K0C01_00550), ilvD (K0C01_08980).
5. 3-Methyl-2-oxobutanoic acid <=> L-Valine. L-Valine + 2-Oxoglutarate <=> 3-Methyl-2-oxobutanoic acid + L-Glutamate (R01214, EC 2.6.1.42). Catalysed by branched-chain amino acid aminotransferase: K0C01_04795, K0C01_08075.
6. New starting compound: 2-Oxobutanoate <=> (S)-2-Aceto-2-hydroxybutanoate. Pyruvate + 2-Oxobutanoate <=> (S)-2-Aceto-2-hydroxybutanoate + CO2 (R08648, EC 2.2.1.6). Catalysed by acetolactate synthase I/II/III large subunit: K0C01_03505, ilvB; acetolactate synthase I/III small subunit: ilvN.
7. (S)-2-Aceto-2-hydroxybutanoate <=> (R)-3-Hydroxy-3-methyl-2-oxopentanoate (R05069, EC 1.1.1.86). Catalysed by ketol-acid reductoisomerase: ilvC.
8. (R)-3-Hydroxy-3-methyl-2-oxopentanoate <=> (R)-2,3-Dihydroxy-3-methylpentanoate. (R)-2,3-Dihydroxy-3-methylpentanoate + NADP+ <=> (R)-3-Hydroxy-3-methyl-2-oxopentanoate + NADPH + H+ (R05068, EC 1.1.1.86). Catalysed by ketol-acid reductoisomerase: ilvC.
9. (R)-2,3-Dihydroxy-3-methylpentanoate <=> (S)-3-Methyl-2-oxopentanoic acid. (R)-2,3-Dihydroxy-3-methylpentanoate <=> (S)-3-Methyl-2-oxopentanoic acid + H2O (R05070, EC 4.2.1.9). Catalysed by dihydroxy-acid dehydratase: ilvD.
10. (S)-3-Methyl-2-oxopentanoic acid <=> L-Isoleucine. L-Isoleucine + 2-Oxoglutarate <=> (S)-3-Methyl-2-oxopentanoic acid + L-Glutamate (R02199, EC 2.6.1.42). Catalysed by branched-chain amino acid aminotransferase: K0C01_04795, K0C01_08075.

[C5 isoprenoid biosynthesis, mevalonate pathway, archaea (module M00849, complete in this genome)]
1. Acetyl-CoA <=> Acetoacetyl-CoA. 2 Acetyl-CoA <=> CoA + Acetoacetyl-CoA (R00238, EC 2.3.1.16, 2.3.1.9). Catalysed by acetyl-CoA C-acetyltransferase: K0C01_10980, K0C01_12345, K0C01_12460; acetyl-CoA acyltransferase: K0C01_09375.
2. Acetoacetyl-CoA + Acetyl-CoA <=> (S)-3-Hydroxy-3-methylglutaryl-CoA. (S)-3-Hydroxy-3-methylglutaryl-CoA + CoA <=> Acetyl-CoA + H2O + Acetoacetyl-CoA (R01978, EC 2.3.3.10). Catalysed by hydroxymethylglutaryl-CoA synthase: K0C01_07410.
3. (S)-3-Hydroxy-3-methylglutaryl-CoA <=> (R)-Mevalonate. (R)-Mevalonate + CoA + 2 NADP+ <=> (S)-3-Hydroxy-3-methylglutaryl-CoA + 2 NADPH + 2 H+ (R02082, EC 1.1.1.34). Catalysed by hydroxymethylglutaryl-CoA reductase (NADPH): hmgA (K0C01_04905).
4. (R)-Mevalonate <=> (R)-5-Phosphomevalonate. ATP + (R)-Mevalonate <=> ADP + (R)-5-Phosphomevalonate (R02245, EC 2.7.1.36). Catalysed by mevalonate kinase: mvk (K0C01_08355).
5. (R)-5-Phosphomevalonate <=> trans-Anhydromevalonate 5-phosphate. Reaction R12894. No gene is listed for this step.
6. trans-Anhydromevalonate 5-phosphate <=> Isopentenyl phosphate. Reaction R12895. No gene is listed for this step.
  Alternative to steps 5-6: (R)-5-Phosphomevalonate <=> Isopentenyl phosphate. (R)-5-Phosphomevalonate + ATP <=> Isopentenyl phosphate + ADP + Orthophosphate + CO2 (R10561, EC 4.1.1.99). Catalysed by phosphomevalonate decarboxylase: K0C01_09265.
7. From the product of step 3: (R)-Mevalonate <=> (R)-Mevalonate 3-phosphate. Reaction R10779. No gene is listed for this step.
8. (R)-Mevalonate 3-phosphate <=> (R)-Mevalonate 3,5-bisphosphate. Reaction R10780. No gene is listed for this step.
9. (R)-Mevalonate 3,5-bisphosphate <=> Isopentenyl phosphate. Reaction R10781. No gene is listed for this step.
10. Isopentenyl phosphate <=> Isopentenyl diphosphate. ATP + Isopentenyl phosphate <=> ADP + Isopentenyl diphosphate (R10093, EC 2.7.4.26). Catalysed by isopentenyl phosphate kinase: K0C01_08360.
11. Isopentenyl diphosphate <=> Dimethylallyl diphosphate (R01123, EC 5.3.3.2). Catalysed by isopentenyl-diphosphate Delta-isomerase: fni (K0C01_03800), idi (K0C01_04265).

[Tryptophan biosynthesis, chorismate => tryptophan (module M00023, complete in this genome)]
1. Chorismate <=> Anthranilate. Chorismate + Ammonia <=> Anthranilate + Pyruvate + H2O (R00985, EC 4.1.3.27). Catalysed by anthranilate synthase component I: trpE (K0C01_06280), K0C01_08085; anthranilate synthase component II: K0C01_06285, K0C01_08080. Alternatively: Chorismate + L-Glutamine <=> Anthranilate + Pyruvate + L-Glutamate (R00986, EC 4.1.3.27). Catalysed by anthranilate synthase component I: trpE, K0C01_08085; anthranilate synthase component II: K0C01_06285, K0C01_08080.
2. Anthranilate <=> N-(5-Phospho-D-ribosyl)anthranilate. N-(5-Phospho-D-ribosyl)anthranilate + Diphosphate <=> Anthranilate + 5-Phospho-alpha-D-ribose 1-diphosphate (R01073, EC 2.4.2.18). Catalysed by anthranilate phosphoribosyltransferase: trpD (K0C01_06270).
3. N-(5-Phospho-D-ribosyl)anthranilate <=> 1-(2-Carboxyphenylamino)-1-deoxy-D-ribulose 5-phosphate (R03509, EC 5.3.1.24). Catalysed by phosphoribosylanthranilate isomerase: K0C01_06275.
4. 1-(2-Carboxyphenylamino)-1-deoxy-D-ribulose 5-phosphate <=> Indoleglycerol phosphate. 1-(2-Carboxyphenylamino)-1-deoxy-D-ribulose 5-phosphate <=> Indoleglycerol phosphate + CO2 + H2O (R03508, EC 4.1.1.48). Catalysed by indole-3-glycerol phosphate synthase: K0C01_01400.
5. Indoleglycerol phosphate <=> L-Tryptophan. L-Serine + Indoleglycerol phosphate <=> L-Tryptophan + D-Glyceraldehyde 3-phosphate + H2O (R02722, EC 4.2.1.20). Catalysed by tryptophan synthase alpha chain: trpA (K0C01_01390); tryptophan synthase beta chain: trpB (K0C01_01395), trpB (K0C01_03395).

[Threonine biosynthesis, aspartate => homoserine => threonine (module M00018, complete in this genome)]
1. L-Aspartate <=> 4-Phospho-L-aspartate. ATP + L-Aspartate <=> ADP + 4-Phospho-L-aspartate (R00480, EC 2.7.2.4). Catalysed by aspartate kinase: K0C01_04875.
2. 4-Phospho-L-aspartate <=> L-Aspartate 4-semialdehyde. L-Aspartate 4-semialdehyde + Orthophosphate + NADP+ <=> 4-Phospho-L-aspartate + NADPH + H+ (R02291, EC 1.2.1.11). Catalysed by aspartate-semialdehyde dehydrogenase: asd (K0C01_08600).
3. L-Aspartate 4-semialdehyde <=> L-Homoserine. L-Homoserine + NAD+ <=> L-Aspartate 4-semialdehyde + NADH + H+ (R01773, EC 1.1.1.3). Catalysed by homoserine dehydrogenase: K0C01_01070. Alternatively: L-Homoserine + NADP+ <=> L-Aspartate 4-semialdehyde + NADPH + H+ (R01775, EC 1.1.1.3). Catalysed by homoserine dehydrogenase: K0C01_01070.
4. L-Homoserine <=> O-Phospho-L-homoserine. ATP + L-Homoserine <=> ADP + O-Phospho-L-homoserine (R01771, EC 2.7.1.39). Catalysed by homoserine kinase: K0C01_00220.
5. O-Phospho-L-homoserine <=> L-Threonine. O-Phospho-L-homoserine + H2O <=> L-Threonine + Orthophosphate (R01466, EC 4.2.3.1). Catalysed by threonine synthase: thrC (K0C01_04495), K0C01_07015.

[Bacterioruberin biosynthesis, archaea, lycopene => bacterioruberin (module M01041, complete in this genome)]
1. Lycopene <=> Dihydroisopentenyldehydrorhodopin. Dimethylallyl diphosphate + Lycopene + H2O <=> Dihydroisopentenyldehydrorhodopin + Diphosphate (R12285, EC 2.5.1.150). Catalysed by lycopene elongase/hydratase (dihydrobisanhydrobacterioruberin-forming): K0C01_06235.
2. Dihydroisopentenyldehydrorhodopin <=> Isopentenyldehydrorhodopin. Dihydroisopentenyldehydrorhodopin + Acceptor <=> Isopentenyldehydrorhodopin + Reduced acceptor (R12708, EC 1.3.99.37). Catalysed by 1-hydroxy-2-isopentenylcarotenoid 3,4-desaturase: crtI (K0C01_03165), crtI (K0C01_06230).
3. Isopentenyldehydrorhodopin <=> Dihydrobisanhydrobacterioruberin. Dimethylallyl diphosphate + Isopentenyldehydrorhodopin + H2O <=> Dihydrobisanhydrobacterioruberin + Diphosphate (R12286, EC 2.5.1.150). Catalysed by lycopene elongase/hydratase (dihydrobisanhydrobacterioruberin-forming): K0C01_06235.
4. Dihydrobisanhydrobacterioruberin <=> Bisanhydrobacterioruberin. Dihydrobisanhydrobacterioruberin + Acceptor <=> Bisanhydrobacterioruberin + Reduced acceptor (R12709, EC 1.3.99.37). Catalysed by 1-hydroxy-2-isopentenylcarotenoid 3,4-desaturase: crtI.
5. Bisanhydrobacterioruberin <=> Monoanhydrobacterioruberin. Monoanhydrobacterioruberin <=> Bisanhydrobacterioruberin + H2O (R12712, EC 4.2.1.161). Catalysed by bisanhydrobacterioruberin hydratase: K0C01_06240.
6. Monoanhydrobacterioruberin <=> Bacterioruberin. Bacterioruberin <=> Monoanhydrobacterioruberin + H2O (R12711, EC 4.2.1.161). Catalysed by bisanhydrobacterioruberin hydratase: K0C01_06240.

[Glyoxylate cycle (module M00012, complete in this genome)]
1. Acetyl-CoA + Oxaloacetate <=> Citrate. Citrate + CoA <=> Acetyl-CoA + H2O + Oxaloacetate (R00351, EC 2.3.3.5). Catalysed by 2-methylcitrate synthase: K0C01_04750.
2. Citrate <=> cis-Aconitate. Citrate <=> cis-Aconitate + H2O (R01325, EC 4.2.1.3). Catalysed by aconitate hydratase A / 2-methylisocitrate dehydratase: K0C01_00675.
3. cis-Aconitate <=> Isocitrate. Isocitrate <=> cis-Aconitate + H2O (R01900, EC 4.2.1.3). Catalysed by aconitate hydratase A / 2-methylisocitrate dehydratase: K0C01_00675.
4. Isocitrate <=> Glyoxylate. Isocitrate <=> Succinate + Glyoxylate (R00479, EC 4.1.3.1). Catalysed by isocitrate/methylisocitrate lyase: aceA (K0C01_04125).
5. Acetyl-CoA + Glyoxylate => (S)-Malate. L-Malyl-CoA <=> Acetyl-CoA + Glyoxylate (R00473, EC 4.1.3.24). Catalysed by bifunctional (S)-malyl-CoA lyase/thioesterase: K0C01_12450. Then: L-Malyl-CoA + H2O <=> (S)-Malate + CoA (R10612, EC 3.1.2.30). Catalysed by bifunctional (S)-malyl-CoA lyase/thioesterase: K0C01_12450.
6. (S)-Malate <=> Oxaloacetate. (S)-Malate + NAD+ <=> Oxaloacetate + NADH + H+ (R00342, EC 1.1.1.37). Catalysed by malate dehydrogenase: K0C01_04030.

[Leucine biosynthesis, 2-oxoisovalerate => 2-oxoisocaproate (module M00432, complete in this genome)]
1. 3-Methyl-2-oxobutanoic acid + Acetyl-CoA <=> alpha-Isopropylmalate. alpha-Isopropylmalate + CoA <=> Acetyl-CoA + 3-Methyl-2-oxobutanoic acid + H2O (R01213, EC 2.3.3.13). Catalysed by 2-isopropylmalate synthase: K0C01_03555.
2. alpha-Isopropylmalate <=> (2R,3S)-3-Isopropylmalate. alpha-Isopropylmalate <=> 2-Isopropylmaleate + H2O (R03968, EC 4.2.1.33). Catalysed by 3-isopropylmalate/(R)-2-methylmalate dehydratase large subunit: leuC (K0C01_03535), K0C01_08565; 3-isopropylmalate/(R)-2-methylmalate dehydratase small subunit: K0C01_03530, K0C01_08570. Then: (2R,3S)-3-Isopropylmalate <=> 2-Isopropylmaleate + H2O (R04001, EC 4.2.1.33). Catalysed by 3-isopropylmalate/(R)-2-methylmalate dehydratase large subunit: leuC, K0C01_08565; 3-isopropylmalate/(R)-2-methylmalate dehydratase small subunit: K0C01_03530, K0C01_08570.
3. (2R,3S)-3-Isopropylmalate => 4-Methyl-2-oxopentanoate. (2R,3S)-3-Isopropylmalate + NAD+ <=> (2S)-2-Isopropyl-3-oxosuccinate + NADH + H+ (R04426, EC 1.1.1.85). Catalysed by 3-isopropylmalate dehydrogenase: K0C01_03500. Then: 4-Methyl-2-oxopentanoate + CO2 <=> (2S)-2-Isopropyl-3-oxosuccinate (R01652). Non-enzymatic.

[C10-C20 isoprenoid biosynthesis, bacteria (module M00364, complete in this genome)]
1. Dimethylallyl diphosphate + Isopentenyl diphosphate <=> Geranyl diphosphate. Dimethylallyl diphosphate + Isopentenyl diphosphate <=> Diphosphate + Geranyl diphosphate (R01658, EC 2.5.1.1). Catalysed by geranylgeranyl diphosphate synthase, type I: K0C01_06225, K0C01_08370, K0C01_09415.
2. Geranyl diphosphate + Isopentenyl diphosphate <=> trans,trans-Farnesyl diphosphate. Geranyl diphosphate + Isopentenyl diphosphate <=> Diphosphate + trans,trans-Farnesyl diphosphate (R02003, EC 2.5.1.10). Catalysed by geranylgeranyl diphosphate synthase, type I: K0C01_06225, K0C01_08370, K0C01_09415.
3. trans,trans-Farnesyl diphosphate + Isopentenyl diphosphate <=> Geranylgeranyl diphosphate. trans,trans-Farnesyl diphosphate + Isopentenyl diphosphate <=> Diphosphate + Geranylgeranyl diphosphate (R02061, EC 2.5.1.29). Catalysed by geranylgeranyl diphosphate synthase, type I: K0C01_06225, K0C01_08370, K0C01_09415.

[Cysteine biosynthesis, serine => cysteine (module M00021, complete in this genome)]
1. L-Serine <=> O-Acetyl-L-serine. L-Serine + Acetyl-CoA <=> O-Acetyl-L-serine + CoA (R00586, EC 2.3.1.30). Catalysed by serine O-acetyltransferase: K0C01_04465.
2. O-Acetyl-L-serine + Hydrogen sulfide <=> L-Cysteine. O-Acetyl-L-serine + Hydrogen sulfide <=> L-Cysteine + Acetate (R00897, EC 2.5.1.47). Catalysed by cysteine synthase: cysK (K0C01_06845), K0C01_06965, K0C01_08955.

[Histidine biosynthesis, PRPP => histidine (module M00026, partly present)]
1. 5-Phospho-alpha-D-ribose 1-diphosphate <=> 1-(5-Phospho-D-ribosyl)-ATP. 1-(5-Phospho-D-ribosyl)-ATP + Diphosphate <=> ATP + 5-Phospho-alpha-D-ribose 1-diphosphate (R01071, EC 2.4.2.17). Catalysed by ATP phosphoribosyltransferase: hisG (K0C01_03820).
2. 1-(5-Phospho-D-ribosyl)-ATP <=> Phosphoribosyl-AMP. 1-(5-Phospho-D-ribosyl)-ATP + H2O <=> Phosphoribosyl-AMP + Diphosphate (R04035, EC 3.6.1.31). Catalysed by phosphoribosyl-ATP pyrophosphohydrolase: hisE (K0C01_05335).
3. Phosphoribosyl-AMP <=> 5-(5-Phospho-D-ribosylaminoformimino)-1-(5-phosphoribosyl)-imidazole-4-carboxamide. Phosphoribosyl-AMP + H2O <=> 5-(5-Phospho-D-ribosylaminoformimino)-1-(5-phosphoribosyl)-imidazole-4-carboxamide (R04037, EC 3.5.4.19). Catalysed by phosphoribosyl-AMP cyclohydrolase: hisI (K0C01_04395).
4. 5-(5-Phospho-D-ribosylaminoformimino)-1-(5-phosphoribosyl)-imidazole-4-carboxamide <=> N-(5'-Phospho-D-1'-ribulosylformimino)-5-amino-1-(5''-phospho-D-ribosyl)-4-imidazolecarboxamide (R04640, EC 5.3.1.16). Catalysed by phosphoribosylformimino-5-aminoimidazole carboxamide ribotide isomerase: K0C01_04025.
5. N-(5'-Phospho-D-1'-ribulosylformimino)-5-amino-1-(5''-phospho-D-ribosyl)-4-imidazolecarboxamide <=> D-erythro-1-(Imidazol-4-yl)glycerol 3-phosphate. N-(5'-Phospho-D-1'-ribulosylformimino)-5-amino-1-(5''-phospho-D-ribosyl)-4-imidazolecarboxamide + L-Glutamine <=> D-erythro-1-(Imidazol-4-yl)glycerol 3-phosphate + 1-(5'-Phosphoribosyl)-5-amino-4-imidazolecarboxamide + L-Glutamate (R04558, EC 4.3.2.10). Catalysed by imidazole glycerol-phosphate synthase subunit HisF: hisF (K0C01_10195); imidazole glycerol-phosphate synthase subunit HisH: hisH (K0C01_04665).
6. D-erythro-1-(Imidazol-4-yl)glycerol 3-phosphate <=> 3-(Imidazol-4-yl)-2-oxopropyl phosphate. D-erythro-1-(Imidazol-4-yl)glycerol 3-phosphate <=> 3-(Imidazol-4-yl)-2-oxopropyl phosphate + H2O (R03457, EC 4.2.1.19). Catalysed by imidazoleglycerol-phosphate dehydratase: hisB (K0C01_04015).
7. 3-(Imidazol-4-yl)-2-oxopropyl phosphate <=> L-Histidinol phosphate. L-Histidinol phosphate + 2-Oxoglutarate <=> 3-(Imidazol-4-yl)-2-oxopropyl phosphate + L-Glutamate (R03243, EC 2.6.1.9). Catalysed by histidinol-phosphate aminotransferase: hisC (K0C01_00610), K0C01_07355.
8. L-Histidinol phosphate <=> L-Histidinol. Reaction R03013. No gene is listed for this step.
9. L-Histidinol <=> L-Histidinal. L-Histidinol + NAD+ <=> L-Histidinal + NADH + H+ (R03012, EC 1.1.1.23). Catalysed by histidinol dehydrogenase: hisD (K0C01_00905).
10. L-Histidinal <=> L-Histidine. L-Histidinal + H2O + NAD+ <=> L-Histidine + NADH + H+ (R01163, EC 1.1.1.23). Catalysed by histidinol dehydrogenase: hisD.

[Heme biosynthesis, plants and bacteria, glutamate => heme (module M00121, partly present)]
1. L-Glutamate <=> L-Glutamyl-tRNA(Glu). tRNA(Glu) + L-Glutamate + ATP <=> L-Glutamyl-tRNA(Glu) + Diphosphate + AMP (R05578, EC 6.1.1.17). Catalysed by glutamyl-tRNA synthetase: K0C01_03970.
2. L-Glutamyl-tRNA(Glu) <=> (S)-4-Amino-5-oxopentanoate. L-Glutamyl-tRNA(Glu) + NADPH + H+ <=> (S)-4-Amino-5-oxopentanoate + tRNA(Glu) + NADP+ (R04109, EC 1.2.1.70). Catalysed by glutamyl-tRNA reductase: hemA (K0C01_01835).
3. (S)-4-Amino-5-oxopentanoate <=> 5-Aminolevulinate. 5-Aminolevulinate <=> (S)-4-Amino-5-oxopentanoate (R02272, EC 5.4.3.8). Catalysed by glutamate-1-semialdehyde 2,1-aminomutase: K0C01_06900, K0C01_09905.
4. 5-Aminolevulinate <=> Porphobilinogen. 2 5-Aminolevulinate <=> Porphobilinogen + 2 H2O (R00036, EC 4.2.1.24). Catalysed by porphobilinogen synthase: hemB (K0C01_05820).
5. Porphobilinogen <=> Hydroxymethylbilane. 4 Porphobilinogen + H2O <=> Hydroxymethylbilane + 4 Ammonia (R00084, EC 2.5.1.61). Catalysed by hydroxymethylbilane synthase: hemC (K0C01_03850).
6. Hydroxymethylbilane <=> Uroporphyrinogen III. Hydroxymethylbilane <=> Uroporphyrinogen III + H2O (R03165, EC 4.2.1.75). Catalysed by uroporphyrinogen-III synthase: K0C01_03845.
7. Uroporphyrinogen III <=> Coproporphyrinogen III. Uroporphyrinogen III <=> Coproporphyrinogen III + 4 CO2 (R03197, EC 4.1.1.37). Catalysed by uroporphyrinogen decarboxylase: hemE (K0C01_10155).
8. Coproporphyrinogen III <=> Protoporphyrinogen IX. Reaction R03220 or R06895. No gene is listed for this step.
9. Protoporphyrinogen IX <=> Protoporphyrin. Protoporphyrinogen IX + 3 Oxygen <=> Protoporphyrin + 3 Hydrogen peroxide (R03222, EC 1.3.3.4). Catalysed by protoporphyrinogen/coproporphyrinogen III oxidase: hemG (K0C01_10055).
10. Protoporphyrin <=> Heme. Protoporphyrin + Fe2+ <=> Heme + 2 H+ (R00310, EC 4.98.1.1). Catalysed by protoporphyrin/coproporphyrin ferrochelatase: hemH (K0C01_10185).

[Siroheme biosynthesis, glutamyl-tRNA => siroheme (module M00846, partly present)]
1. L-Glutamyl-tRNA(Glu) <=> (S)-4-Amino-5-oxopentanoate. Reaction R04109 (hemA), as in step 2 of module M00121.
2. (S)-4-Amino-5-oxopentanoate <=> 5-Aminolevulinate. Reaction R02272 (K0C01_06900, K0C01_09905), as in step 3 of module M00121.
3. 5-Aminolevulinate <=> Porphobilinogen. Reaction R00036 (hemB), as in step 4 of module M00121.
4. Porphobilinogen <=> Hydroxymethylbilane. Reaction R00084 (hemC), as in step 5 of module M00121.
5. Hydroxymethylbilane <=> Uroporphyrinogen III. Reaction R03165 (K0C01_03845), as in step 6 of module M00121.
6. Uroporphyrinogen III <=> Precorrin 2. 2 S-Adenosyl-L-methionine + Uroporphyrinogen III <=> 2 S-Adenosyl-L-homocysteine + Precorrin 2 (R03194, EC 2.1.1.107). Catalysed by uroporphyrin-III C-methyltransferase: cobA (K0C01_05420), cobA (K0C01_09845).
7. Precorrin 2 <=> Sirohydrochlorin. Precorrin 2 + NAD+ <=> Sirohydrochlorin + NADH + H+ (R03947, EC 1.3.1.76). Catalysed by precorrin-2 dehydrogenase: K0C01_05415.
8. Sirohydrochlorin <=> Siroheme. Reaction R02864. No gene is listed for this step.

[Lysine biosynthesis, DAP aminotransferase pathway, aspartate => lysine (module M00527, partly present)]
1. L-Aspartate <=> 4-Phospho-L-aspartate. Reaction R00480 (K0C01_04875), as in step 1 of module M00018.
2. 4-Phospho-L-aspartate <=> L-Aspartate 4-semialdehyde. Reaction R02291 (asd), as in step 2 of module M00018.
3. L-Aspartate 4-semialdehyde <=> (2S,4S)-4-Hydroxy-2,3,4,5-tetrahydrodipicolinate. L-Aspartate 4-semialdehyde + Pyruvate <=> (2S,4S)-4-Hydroxy-2,3,4,5-tetrahydrodipicolinate + H2O (R10147, EC 4.3.3.7). Catalysed by 4-hydroxy-tetrahydrodipicolinate synthase: dapA (K0C01_01775).
4. (2S,4S)-4-Hydroxy-2,3,4,5-tetrahydrodipicolinate <=> 2,3,4,5-Tetrahydrodipicolinate. 2,3,4,5-Tetrahydrodipicolinate + NAD+ + H2O <=> (2S,4S)-4-Hydroxy-2,3,4,5-tetrahydrodipicolinate + NADH + H+ (R04198, EC 1.17.1.8). Catalysed by 4-hydroxy-tetrahydrodipicolinate reductase: dapB (K0C01_01770). Alternatively: 2,3,4,5-Tetrahydrodipicolinate + NADP+ + H2O <=> (2S,4S)-4-Hydroxy-2,3,4,5-tetrahydrodipicolinate + NADPH + H+ (R04199, EC 1.17.1.8). Catalysed by 4-hydroxy-tetrahydrodipicolinate reductase: dapB.
5. 2,3,4,5-Tetrahydrodipicolinate <=> LL-2,6-Diaminoheptanedioate. Reaction R07613. No gene is listed for this step.
6. LL-2,6-Diaminoheptanedioate <=> meso-2,6-Diaminoheptanedioate. Reaction R02735. No gene is listed for this step.
7. meso-2,6-Diaminoheptanedioate <=> L-Lysine. meso-2,6-Diaminoheptanedioate <=> L-Lysine + CO2 (R00451, EC 4.1.1.20). Catalysed by diaminopimelate decarboxylase: lysA (K0C01_01755).

[Shikimate pathway, phosphoenolpyruvate + erythrose-4P => chorismate (module M00022, partly present)]
1. Phosphoenolpyruvate + D-Erythrose 4-phosphate <=> 2-Dehydro-3-deoxy-D-arabino-heptonate 7-phosphate. Reaction R01826. No gene is listed for this step.
2. 2-Dehydro-3-deoxy-D-arabino-heptonate 7-phosphate <=> 3-Dehydroquinate. Reaction R03083. No gene is listed for this step.
3. 3-Dehydroquinate <=> 3-Dehydroshikimate. 3-Dehydroquinate <=> 3-Dehydroshikimate + H2O (R03084, EC 4.2.1.10). Catalysed by 3-dehydroquinate dehydratase I: K0C01_01370.
4. 3-Dehydroshikimate <=> Shikimate. Shikimate + NADP+ <=> 3-Dehydroshikimate + NADPH + H+ (R02413, EC 1.1.1.25). Catalysed by shikimate dehydrogenase: K0C01_08095.
5. Shikimate <=> Shikimate 3-phosphate. ATP + Shikimate <=> ADP + Shikimate 3-phosphate (R02412, EC 2.7.1.71). Catalysed by shikimate kinase: K0C01_12495.
6. Shikimate 3-phosphate <=> 5-O-(1-Carboxyvinyl)-3-phosphoshikimate. Phosphoenolpyruvate + Shikimate 3-phosphate <=> Orthophosphate + 5-O-(1-Carboxyvinyl)-3-phosphoshikimate (R03460, EC 2.5.1.19). Catalysed by 3-phosphoshikimate 1-carboxyvinyltransferase: aroA (K0C01_09105).
7. 5-O-(1-Carboxyvinyl)-3-phosphoshikimate <=> Chorismate. 5-O-(1-Carboxyvinyl)-3-phosphoshikimate <=> Chorismate + Orthophosphate (R01714, EC 4.2.3.5). Catalysed by chorismate synthase: aroC (K0C01_09110).

[Menaquinone biosynthesis, chorismate (+ polyprenyl-PP) => menaquinol (module M00116, partly present)]
1. Chorismate <=> Isochorismate (R01717, EC 5.4.4.2). Catalysed by menaquinone-specific isochorismate synthase: K0C01_10075.
2. Isochorismate <=> 2-Succinyl-5-enolpyruvyl-6-hydroxy-3-cyclohexene-1-carboxylate. Isochorismate + 2-Oxoglutarate <=> 2-Succinyl-5-enolpyruvyl-6-hydroxy-3-cyclohexene-1-carboxylate + CO2 (R08165, EC 2.2.1.9). Catalysed by 2-succinyl-5-enolpyruvyl-6-hydroxy-3-cyclohexene-1-carboxylate synthase: menD (K0C01_10080).
3. 2-Succinyl-5-enolpyruvyl-6-hydroxy-3-cyclohexene-1-carboxylate <=> (1R,6R)-6-Hydroxy-2-succinylcyclohexa-2,4-diene-1-carboxylate. Reaction R08166. No gene is listed for this step.
4. (1R,6R)-6-Hydroxy-2-succinylcyclohexa-2,4-diene-1-carboxylate <=> 2-Succinylbenzoate. Reaction R04031. No gene is listed for this step.
5. 2-Succinylbenzoate <=> 2-Succinylbenzoyl-CoA. ATP + 2-Succinylbenzoate + CoA <=> AMP + Diphosphate + 2-Succinylbenzoyl-CoA (R04030, EC 6.2.1.26). Catalysed by o-succinylbenzoate---CoA ligase: K0C01_00580.
6. 2-Succinylbenzoyl-CoA <=> 1,4-Dihydroxy-2-naphthoyl-CoA. 2-Succinylbenzoyl-CoA <=> 1,4-Dihydroxy-2-naphthoyl-CoA + H2O (R07263, EC 4.1.3.36). Catalysed by naphthoate synthase: K0C01_10085.
7. 1,4-Dihydroxy-2-naphthoyl-CoA <=> 1,4-Dihydroxy-2-naphthoate. Reaction R07262. No gene is listed for this step.
8. 1,4-Dihydroxy-2-naphthoate + all-trans-Polyprenyl diphosphate <=> Demethylmenaquinol. all-trans-Polyprenyl diphosphate + 1,4-Dihydroxy-2-naphthoate <=> Demethylmenaquinol + Diphosphate + CO2 (R10757, EC 2.5.1.74). Catalysed by 1,4-dihydroxy-2-naphthoate polyprenyltransferase: K0C01_09040.
9. Demethylmenaquinol <=> Menaquinol. Reaction R09736. No gene is listed for this step.

[Ornithine-ammonia cycle (module M00978, partly present)]
1. Ammonia <=> L-Glutamine. ATP + L-Glutamate + Ammonia <=> ADP + Orthophosphate + L-Glutamine (R00253, EC 6.3.1.2). Catalysed by glutamine synthetase: glnA (K0C01_04440), glnA (K0C01_05570), K0C01_11820.
2. L-Glutamine <=> Carbamoyl phosphate. 2 ATP + L-Glutamine + HCO3- + H2O <=> 2 ADP + Orthophosphate + L-Glutamate + Carbamoyl phosphate (R00575, EC 6.3.5.5). Catalysed by carbamoyl-phosphate synthase large subunit: carB (K0C01_00250); carbamoyl-phosphate synthase small subunit: carA (K0C01_04260).
3. Carbamoyl phosphate <=> L-Citrulline. Carbamoyl phosphate + L-Ornithine <=> Orthophosphate + L-Citrulline (R01398, EC 2.1.3.3). Catalysed by ornithine carbamoyltransferase: argF (K0C01_05770).
4. L-Citrulline <=> N-(L-Arginino)succinate. ATP + L-Citrulline + L-Aspartate <=> AMP + Diphosphate + N-(L-Arginino)succinate (R01954, EC 6.3.4.5). Catalysed by argininosuccinate synthase: K0C01_05810.
5. N-(L-Arginino)succinate <=> L-Arginine. N-(L-Arginino)succinate <=> Fumarate + L-Arginine (R01086, EC 4.3.2.1). Catalysed by argininosuccinate lyase: argH (K0C01_05805).
6. L-Arginine <=> CO2 + Ammonia. Reaction R13308. No gene is listed for this step.

[Pantothenate biosynthesis, valine/L-aspartate => pantothenate (module M00119, partly present)]
1. L-Valine <=> 3-Methyl-2-oxobutanoic acid. Reaction R01214 (K0C01_04795, K0C01_08075), as in step 5 of module M00019.
2. 3-Methyl-2-oxobutanoic acid <=> 2-Dehydropantoate. 5,10-Methylenetetrahydrofolate + 3-Methyl-2-oxobutanoic acid + H2O <=> Tetrahydrofolate + 2-Dehydropantoate (R01226, EC 2.1.2.11). Catalysed by 3-methyl-2-oxobutanoate hydroxymethyltransferase: panB (K0C01_07620).
3. 2-Dehydropantoate <=> (R)-Pantoate. (R)-Pantoate + NADP+ <=> 2-Dehydropantoate + NADPH + H+ (R02472, EC 1.1.1.169). Catalysed by 2-dehydropantoate 2-reductase: K0C01_00115.
4. New starting compound: L-Aspartate <=> beta-Alanine. L-Aspartate <=> beta-Alanine + CO2 (R00489, EC 4.1.1.11). Catalysed by tyrosine decarboxylase / aspartate 1-decarboxylase: mfnA (K0C01_00870).
5. (R)-Pantoate + beta-Alanine <=> Pantothenate. Reaction R02473. No gene is listed for this step.

[Phenylalanine biosynthesis, chorismate => phenylpyruvate => phenylalanine (module M00024, partly present)]
1. Chorismate <=> Prephenate (R01715, EC 5.4.99.5). Catalysed by chorismate mutase: K0C01_12490.
2. Prephenate <=> Phenylpyruvate. Prephenate <=> Phenylpyruvate + H2O + CO2 (R01373, EC 4.2.1.51). Catalysed by prephenate dehydratase: pheA (K0C01_05850).
3. Phenylpyruvate <=> L-Phenylalanine. L-Phenylalanine + 2-Oxoglutarate <=> Phenylpyruvate + L-Glutamate (R00694, EC 2.6.1.1, 2.6.1.9). Catalysed by aspartate aminotransferase: K0C01_01340, K0C01_06595; histidinol-phosphate aminotransferase: hisC, K0C01_07355.

[Zeaxanthin biosynthesis, lycopene => beta-carotene => zeaxanthin (module M01045, partly present)]
1. Lycopene <=> gamma-Carotene (R05341, EC 5.5.1.19). Catalysed by lycopene beta-cyclase: K0C01_01975, K0C01_09435.
2. gamma-Carotene <=> beta-Carotene (R03824, EC 5.5.1.19). Catalysed by lycopene beta-cyclase: K0C01_01975, K0C01_09435.
3. beta-Carotene <=> beta-Cryptoxanthin. Reaction R07558. No gene is listed for this step.
4. beta-Cryptoxanthin <=> Zeaxanthin. Reaction R07559. No gene is listed for this step.

[Further reactions]
  trans,trans-Farnesyl diphosphate <=> Presqualene diphosphate. 2 trans,trans-Farnesyl diphosphate <=> Diphosphate + Presqualene diphosphate (R00702, EC 2.5.1.21). Catalysed by farnesyl-diphosphate farnesyltransferase: K0C01_09145.
  Presqualene diphosphate <=> Squalene. Presqualene diphosphate + NADPH + H+ <=> Diphosphate + Squalene + NADP+ (R02872, EC 2.5.1.21). Catalysed by farnesyl-diphosphate farnesyltransferase: K0C01_09145.
  3-Oxo-OPC8-CoA <=> OPC6-CoA. OPC6-CoA + Acetyl-CoA <=> CoA + 3-Oxo-OPC8-CoA (R07891, EC 2.3.1.16). Catalysed by acetyl-CoA acyltransferase: K0C01_09375.
  3-Oxo-OPC6-CoA <=> OPC4-CoA. OPC4-CoA + Acetyl-CoA <=> CoA + 3-Oxo-OPC6-CoA (R07895, EC 2.3.1.16). Catalysed by acetyl-CoA acyltransferase: K0C01_09375.
  3-Oxo-OPC4-CoA <=> (+)-7-Isojasmonic acid CoA. (+)-7-Isojasmonic acid CoA + Acetyl-CoA <=> CoA + 3-Oxo-OPC4-CoA (R07899, EC 2.3.1.16). Catalysed by acetyl-CoA acyltransferase: K0C01_09375.
  Geranylgeranyl diphosphate <=> Prephytoene diphosphate. 2 Geranylgeranyl diphosphate <=> Diphosphate + Prephytoene diphosphate (R02065, EC 2.5.1.32). Catalysed by 15-cis-phytoene synthase: K0C01_06245.
  Prephytoene diphosphate <=> 15-cis-Phytoene. Prephytoene diphosphate <=> Diphosphate + 15-cis-Phytoene (R04218, EC 2.5.1.32). Catalysed by 15-cis-phytoene synthase: K0C01_06245.
  2-Phosphoglycolate <=> Glycolate. 2-Phosphoglycolate + H2O <=> Glycolate + Orthophosphate (R01334, EC 3.1.3.18). Catalysed by phosphoglycolate phosphatase: K0C01_07765, K0C01_10175; phosphoglycolate phosphatase: K0C01_00815.
  Glyoxylate + L-Glutamate <=> 2-Oxoglutarate + Glycine. Glycine + 2-Oxoglutarate <=> Glyoxylate + L-Glutamate (R00372, EC 2.6.1.44). Catalysed by alanine-glyoxylate transaminase / serine-glyoxylate transaminase / serine-pyruvate transaminase: K0C01_04420.
  Glycine <=> L-Serine. 5,10-Methylenetetrahydrofolate + Glycine + H2O <=> Tetrahydrofolate + L-Serine (R00945, EC 2.1.2.1). Catalysed by glycine hydroxymethyltransferase: K0C01_03255.
  L-Serine + Glyoxylate <=> Hydroxypyruvate + Glycine (R00588, EC 2.6.1.45). Catalysed by alanine-glyoxylate transaminase / serine-glyoxylate transaminase / serine-pyruvate transaminase: K0C01_04420.
